# Cardiolipin Biosynthesis CL(10:0/a-13:0/15:0/23:0) (SMP0179194, PW180886)

Organism: Homo sapiens
Category: Metabolic

## Summary
Cardiolipin (CL) is an important component of the inner mitochondrial membrane where it constitutes about 20% of the total lipid composition. It is essential for the optimal function of numerous enzymes that are involved in mitochondrial energy metabolism (Wikipedia). Cardiolipin biosynthesis occurs mainly in the mitochondria, but there also exists an alternative synthesis route for CDP-diacylglycerol that takes place in the endoplasmic reticulum. This second route may supplement this pathway. All membrane-localized enzymes are coloured dark green in the image. First, dihydroxyacetone phosphate (or glycerone phosphate) from glycolysis is used by the cytosolic enzyme glycerol-3-phosphate dehydrogenase [NAD(+)] to synthesize sn-glycerol 3-phosphate. Second, the mitochondrial outer membrane enzyme glycerol-3-phosphate acyltransferase esterifies an acyl-group to the sn-1 position of sn-glycerol 3-phosphate to form 1-acyl-sn-glycerol 3-phosphate (lysophosphatidic acid or LPA). Third, the enzyme 1-acyl-sn-glycerol-3-phosphate acyltransferase converts LPA into phosphatidic acid (PA or 1,2-diacyl-sn-glycerol 3-phosphate) by esterifying an acyl-group to the sn-2 position of the glycerol backbone. PA is then transferred to the inner mitochondrial membrane to continue cardiolipin synthesis. Fourth, magnesium-dependent phosphatidate cytidylyltransferase catalyzes the conversion of PA into CDP-diacylglycerol. Fifth, CDP-diacylglycerol--glycerol-3-phosphate 3-phosphatidyltransferase synthesizes phosphatidylglycerophosphate (PGP). Sixth, phosphatidylglycerophosphatase and protein-tyrosine phosphatase dephosphorylates PGP to form phosphatidylglycerol (PG). Last, cardiolipin synthase catalyzes the synthesis of cardiolipin by transferring a phosphatidyl group from a second CDP-diacylglycerol to PG. It requires a divalent metal cation cofactor.

## Reactions among these elements
1. Dihydroxyacetone phosphate + NADH => Glycerol 3-phosphate + NAD; catalysed by Glycerol-3-phosphate dehydrogenase [NAD(+)], cytoplasmic (GPD1)
2. Decanoyl-CoA + Glycerol 3-phosphate => Coenzyme A + LysoPA(10:0/0:0); catalysed by Glycerol-3-phosphate acyltransferase (GPAM), glycerol-3-phosphate acyltransferase
3. LysoPA(10:0/0:0) + Anteisotridecanoyl-CoA => Coenzyme A + PA(10:0/a-13:0); catalysed by 1-Acyl-sn-glycerol-3-phosphate acyltransferase epsilon

## Proteins
Glycerol-3-phosphate dehydrogenase [NAD(+)], cytoplasmic (GPD1, P21695); 1-Acyl-sn-glycerol-3-phosphate acyltransferase epsilon (AGPAT5, Q9NUQ2); Phosphatidate cytidylyltransferase 2 (CDS2, O95674); CDP-diacylglycerol--glycerol-3-phosphate 3-phosphatidyltransferase, mitochondrial (PGS1, Q32NB8); Phosphatidylglycerophosphatase and protein-tyrosine phosphatase 1 (PTPMT1, Q8WUK0); Cardiolipin synthase (CRLS1, Q9UJA2); Glycerol-3-phosphate acyltransferase

## Genes in the diagram
GPAM

## Metabolites
Anteisotridecanoyl-CoA; Coenzyme A; Cytidine monophosphate; Cytidine triphosphate; Decanoyl-CoA; Dihydroxyacetone phosphate; Glycerol 3-phosphate; Hydrogen Ion; LysoPA(10:0/0:0); NAD; NADH; PA(10:0/a-13:0); PG(16:0/16:0); Phosphate; Pyrophosphate; Water

## References
PMID 16678169, PMID 21173190, PMID 22409430, PMID 16460752, PMID 24549054, PMID 7772607, PMID 14702039, PMID 17974005